Phenylalanine, tyrosine and tryptophan biosynthesis in Variovorax paradoxus (strain EPS)
Subsystem of Path2Models BMID000000141988, a genome-scale metabolic model of Variovorax paradoxus (strain EPS). It holds 32 reactions and 53 genes.
The model assigns no subsystems; reactions are grouped by the KEGG pathway of their KEGG reaction, so a group may be only a fragment of its pathway. Arrows are two-way because the pipeline did not curate directions.

reaction | equation | compartment | EC | gene rule | PMID
L-serine hydro-lyase [adding 1-C-(indol-3-yl)glycerol 3-phosphate; L-tryptophan and glyceraldehyde-3-phosphate-forming] | H2O + D-glyceraldehyde 3-phosphate + L-tryptophan zwitterion ⇌ L-serine + (1S,2R)-1-C-(indol-3-yl)glycerol 3-phosphate(2-) | intracellular | 4.2.1.20 | Varpa_1559 or Varpa_1560 or MetaCyc_GHGJ_1573_MONOMER or MetaCyc_GHGJ_1572_MONOMER | -
(1S,2R)-1-C-(indol-3-yl)glycerol 3-phosphate D-glyceraldehyde-3-phosphate-lyase | indole + D-glyceraldehyde 3-phosphate ⇌ (1S,2R)-1-C-(indol-3-yl)glycerol 3-phosphate(2-) | intracellular | 4.1.2.8, 4.2.1.20 | Varpa_1559 or MetaCyc_GHGJ_1573_MONOMER or MetaCyc_GHGJ_1572_MONOMER | -
1-(2-Carboxyphenylamino)-1-deoxy-D-ribulose-5-phosphate carboxy-lyase(cyclizing) | H(+) + 1-(2-carboxylatophenylamino)-1-deoxy-D-ribulose 5-phosphate(3-) ⇌ CO(2) + H2O + (1S,2R)-1-C-(indol-3-yl)glycerol 3-phosphate(2-) | intracellular | 4.1.1.48 | Varpa_0634 or MetaCyc_GHGJ_640_MONOMER | -
prephenate hydro-lyase (decarboxylating; phenylpyruvate-forming) | H(+) + prephenate ⇌ CO(2) + H2O + keto-phenylpyruvate | intracellular | 1.3.1.12, 4.2.1.51, 4.2.1.91 | Varpa_5424 or Varpa_1779 | -
L-arogenate hydro-lyase (decarboxylating; L-phenylalanine-forming) | H(+) + L-arogenate(1-) ⇌ CO(2) + H2O + L-phenylalanine | intracellular | 4.2.1.51, 4.2.1.91 | Varpa_5424 or Varpa_1779 or MetaCyc_GHGJ_5482_MONOMER | -
Prephenate:NAD+ oxidoreductase(decarboxylating) | prephenate + NAD(+) ⇌ NADH(2-) + CO(2) + 3-(4-hydroxyphenyl)pyruvate | intracellular | 1.3.1.12, 1.3.1.43, 1.3.1.52 | Varpa_1778 or MetaCyc_GHGJ_1795_MONOMER | -
L-tyrosine:2-oxoglutarate aminotransferase | 2-oxoglutarate + L-tyrosine zwitterion ⇌ 3-(4-hydroxyphenyl)pyruvate + L-glutamate | intracellular | 2.6.1.1, 2.6.1.5, 2.6.1.57, 2.6.1.9 | Varpa_0326 or Varpa_0472 or Varpa_1255 or Varpa_1635 or Varpa_3367 or Varpa_3752 or MetaCyc_GHGJ_3789_MONOMER | -
Prephenate:NADP+ oxidoreductase(decarboxylating) | CO(2) + 3-(4-hydroxyphenyl)pyruvate + NADPH ⇌ NADP(+) + prephenate | intracellular | 1.3.1.13, 1.3.1.43 | Varpa_1778 | -
Shikimate:NADP+ 3-oxidoreductase | H(+) + NADPH + 3-Dehydroshikimate ⇌ NADP(+) + shikimate | intracellular | 1.1.1.25, 1.1.1.282 | Varpa_0992 or Varpa_2293 or Varpa_2294 or MetaCyc_GHGJ_1004_MONOMER | -
ATP:shikimate 3-phosphotransferase | H(+) + 3-phosphoshikimate + ADP ⇌ ATP + shikimate | intracellular | 2.7.1.71 | Varpa_1231 or MetaCyc_GHGJ_1321_MONOMER or MetaCyc_GHGJ_105_MONOMER or MetaCyc_GHGJ_1243_MONOMER | -
Shikimate:pyrroloquinoline-quinone 3-oxidoreductase | 3-Dehydroshikimate + pyrroloquinoline quinol(3-) ⇌ pyrroloquinoline quinone + shikimate | intracellular | 1.1.5.8, 1.1.99.25 | Varpa_0992 or Varpa_2293 or Varpa_2294 | -
shikimate:NAD+ 3-oxidoreductase | H(+) + NADH(2-) + 3-Dehydroshikimate ⇌ shikimate + NAD(+) | intracellular | 1.1.1.-, 1.1.1.25, 1.1.1.282 | Varpa_0992 or Varpa_2293 or Varpa_2294 | -
L-phenylalanine:NAD+ oxidoreductase (deaminating) | H2O + NAD(+) + L-phenylalanine ⇌ H(+) + NADH(2-) + NH4(+) + keto-phenylpyruvate | intracellular | 1.4.1.20, 1.4.1.9 | Varpa_0326 or Varpa_0472 or Varpa_1255 or Varpa_1635 or Varpa_3367 or Varpa_3752 | -
chorismate pyruvate-lyase (amino-accepting; anthranilate-forming) | H(+) + anthranilate + H2O + pyruvate ⇌ NH4(+) + chorismate(2-) | intracellular | 4.1.3.27 | Varpa_0628 or Varpa_0630 | -
5-O-(1-Carboxyvinyl)-3-phosphoshikimate phosphate-lyase (chorismate-forming) | chorismate(2-) + phosphate ⇌ 5-O-(1-carboxylatovinyl)-3-phosphonatoshikimate | intracellular | 4.2.3.5 | Varpa_2266 or MetaCyc_GHGJ_2286_MONOMER | -
Phosphoenolpyruvate:3-phosphoshikimate 5-O-(1-carboxyvinyl)-transferase | 3-phosphoshikimate + phosphoenolpyruvate ⇌ 5-O-(1-carboxylatovinyl)-3-phosphonatoshikimate + phosphate | intracellular | 2.5.1.19 | Varpa_1777 or MetaCyc_GHGJ_2344_MONOMER | -
Chorismate pyruvate-lyase (amino-accepting) | H(+) + anthranilate + pyruvate + L-glutamate ⇌ chorismate(2-) + L-glutamine zwitterion | intracellular | 4.1.3.27 | Varpa_0628 or Varpa_0630 or MetaCyc_GHGJ_636_MONOMER or MetaCyc_GHGJ_634_MONOMER | -
Chorismate pyruvatemutase | chorismate(2-) ⇌ prephenate | intracellular | 5.4.99.5 | Varpa_1779 or MetaCyc_GHGJ_1796_MONOMER or MetaCyc_GHGJ_2962_MONOMER | -
L-arogenate:2-oxoglutarate aminotransferase | oxaloacetate + L-arogenate(1-) ⇌ L-aspartate(1-) + prephenate | intracellular | 2.6.1.57, 2.6.1.78 | Varpa_3752 | -
L-arogenate:2-oxoglutarate aminotransferase | 2-oxoglutarate + L-arogenate(1-) ⇌ prephenate + L-glutamate | intracellular | 2.6.1.79 | Varpa_3752 or MetaCyc_GHGJ_332_MONOMER | -
L-Phenylalanine:2-oxoglutarate aminotransferase | 2-oxoglutarate + L-phenylalanine ⇌ keto-phenylpyruvate + L-glutamate | intracellular | 2.6.1.1, 2.6.1.24, 2.6.1.42, 2.6.1.5, 2.6.1.57, 2.6.1.58, 2.6.1.60, 2.6.1.7, 2.6.1.9 | Varpa_3752 or Varpa_0472 or Varpa_1255 or Varpa_1635 or Varpa_3367 or Varpa_0326 or MetaCyc_GHGJ_3789_MONOMER | -
L-Phenylalanine:oxygen oxidoreductase (deaminating) | H2O + dioxygen + L-phenylalanine ⇌ NH4(+) + keto-phenylpyruvate + hydrogen peroxide | intracellular | 1.4.3.2 | Varpa_0326 or Varpa_0472 or Varpa_1255 or Varpa_1635 or Varpa_3367 or Varpa_3752 | -
L-Tyrosine:oxygen oxidoreductase (deaminating) | H(+) + H2O + dioxygen + L-tyrosine zwitterion ⇌ H(+) + NH4(+) + 3-(4-hydroxyphenyl)pyruvate + hydrogen peroxide | intracellular | 1.4.3.2 | Varpa_0326 or Varpa_0472 or Varpa_1255 or Varpa_1635 or Varpa_3367 or Varpa_3752 | -
L-tyrosine:pyruvate aminotransferase | pyruvate + L-tyrosine zwitterion ⇌ 3-(4-hydroxyphenyl)pyruvate + L-alanine zwitterion | intracellular | 2.6.1.58 | Varpa_0326 or Varpa_0472 or Varpa_1255 or Varpa_1635 or Varpa_3367 or Varpa_3752 | -
L-phenylalanine:pyruvate aminotransferase | pyruvate + L-phenylalanine ⇌ keto-phenylpyruvate + L-alanine zwitterion | intracellular | 2.6.1.58 | Varpa_0326 or Varpa_0472 or Varpa_1255 or Varpa_1635 or Varpa_3367 or Varpa_3752 | -
L-Phenylalanine,tetrahydrobiopterin:oxygen oxidoreductase (4-hydroxylating) | 5,6,7,8-tetrahydrobiopterin + dioxygen + L-phenylalanine ⇌ H2O + D-erythro-7,8-dihydrobiopterin + L-tyrosine zwitterion | intracellular | 1.14.16.1 | Varpa_5425 | -
L-serine hydro-lyase (adding indole; L-tryptophan-forming) | H2O + L-tryptophan zwitterion ⇌ indole + L-serine | intracellular | 4.2.1.122, 4.2.1.20 | Varpa_1560 or Varpa_1559 or MetaCyc_GHGJ_1573_MONOMER or MetaCyc_GHGJ_1572_MONOMER | -
Phosphoenolpyruvate:D-erythrose-4-phosphate C-(1-carboxyvinyl)transferase (phosphate hydrolysing, 2-carboxy-2-oxoethyl-forming) | H2O + D-erythrose 4-phosphate(2-) + phosphoenolpyruvate ⇌ 7-phospho-2-dehydro-3-deoxy-D-arabino-heptonate + phosphate | intracellular | 2.5.1.54, 4.1.2.15 | Varpa_1001 or Varpa_4892 or MetaCyc_GHGJ_394_MONOMER or MetaCyc_GHGJ_1013_MONOMER or MetaCyc_GHGJ_4944_MONOMER | -
2-Dehydro-3-deoxy-D-arabino-heptonate 7-phosphate phosphate-lyase (cyclyzing) | (-)-3-dehydroquinate + phosphate ⇌ 7-phospho-2-dehydro-3-deoxy-D-arabino-heptonate | intracellular | 4.2.3.4, 4.6.1.3 | Varpa_1232 or MetaCyc_GHGJ_1244_MONOMER | -
N-(5-Phospho-D-ribosyl)anthranilate:pyrophosphate phosphoribosyl-transferase | anthranilate + 5-phosphoribosyl diphosphate ⇌ diphosphate(3-) + N-(5-phosphonato-beta-D-ribosyl)anthranilate | intracellular | 2.4.2.18 | Varpa_0633 or MetaCyc_GHGJ_639_MONOMER | -
N-(5-Phospho-beta-D-ribosyl)anthranilate ketol-isomerase | N-(5-phosphonato-beta-D-ribosyl)anthranilate ⇌ 1-(2-carboxylatophenylamino)-1-deoxy-D-ribulose 5-phosphate(3-) | intracellular | 5.3.1.24 | Varpa_1561 or MetaCyc_GHGJ_1574_MONOMER | -
3-Dehydroquinate hydro-lyase | H2O + 3-Dehydroshikimate ⇌ (-)-3-dehydroquinate | intracellular | 4.2.1.10 | Varpa_0717 or Varpa_1878 or MetaCyc_GHGJ_728_MONOMER or MetaCyc_GHGJ_1896_MONOMER | -

Genes: Varpa_1559, Varpa_1560, MetaCyc_GHGJ_1573_MONOMER, MetaCyc_GHGJ_1572_MONOMER, Varpa_0326, Varpa_0472, Varpa_1255, Varpa_1635, Varpa_3367, Varpa_3752, MetaCyc_GHGJ_3789_MONOMER, Varpa_5425, Varpa_1001, Varpa_4892, MetaCyc_GHGJ_394_MONOMER, MetaCyc_GHGJ_1013_MONOMER, MetaCyc_GHGJ_4944_MONOMER, Varpa_2266, MetaCyc_GHGJ_2286_MONOMER, Varpa_0634, MetaCyc_GHGJ_640_MONOMER, Varpa_1561, MetaCyc_GHGJ_1574_MONOMER, Varpa_0633, MetaCyc_GHGJ_639_MONOMER, Varpa_0628, Varpa_0630, MetaCyc_GHGJ_636_MONOMER, MetaCyc_GHGJ_634_MONOMER, Varpa_1779, MetaCyc_GHGJ_1796_MONOMER, MetaCyc_GHGJ_2962_MONOMER, Varpa_5424, MetaCyc_GHGJ_5482_MONOMER, Varpa_1778, MetaCyc_GHGJ_1795_MONOMER, Varpa_1777, MetaCyc_GHGJ_2344_MONOMER, Varpa_1231, MetaCyc_GHGJ_1321_MONOMER, MetaCyc_GHGJ_105_MONOMER, MetaCyc_GHGJ_1243_MONOMER, Varpa_0992, Varpa_2293, Varpa_2294, MetaCyc_GHGJ_1004_MONOMER, Varpa_0717, Varpa_1878, MetaCyc_GHGJ_728_MONOMER, MetaCyc_GHGJ_1896_MONOMER, Varpa_1232, MetaCyc_GHGJ_1244_MONOMER, MetaCyc_GHGJ_332_MONOMER